Lysine degradation - Stenotrophomonas sp. LM091
KEGG pathway slm00310
Organism: Stenotrophomonas sp. LM091 (Prokaryotes > Bacteria > other Gammaproteobacteria > Stenotrophomonas)
Projected from a reference pathway through KEGG orthologs, so not all of it need apply to this organism.
Class: Metabolism > Amino acid metabolism

## Reactions
* 5-Oxopentanoate <=> Glutarate. 5-Oxopentanoate + NAD+ + H2O <=> Glutarate + NADH + H+ (R02401, EC 1.2.1.20). Catalysed by succinate-semialdehyde dehydrogenase / glutarate-semialdehyde dehydrogenase: BIZ42_00275, BIZ42_15845.
* Glutaryl-CoA => Crotonoyl-CoA. Glutaryl-CoA + Electron-transferring flavoprotein <=> Crotonoyl-CoA + Reduced electron-transferring flavoprotein + CO2 (R02488, EC 1.3.8.6). Catalysed by glutaryl-CoA dehydrogenase: BIZ42_10260.
* Crotonoyl-CoA => (S)-3-Hydroxybutanoyl-CoA. (S)-3-Hydroxybutanoyl-CoA <=> Crotonoyl-CoA + H2O (R03026, EC 4.2.1.17). Catalysed by 3-hydroxyacyl-CoA dehydrogenase / enoyl-CoA hydratase / 3-hydroxybutyryl-CoA epimerase: BIZ42_04515.
* (S)-3-Hydroxybutanoyl-CoA <=> Acetoacetyl-CoA. (S)-3-Hydroxybutanoyl-CoA + NAD+ <=> Acetoacetyl-CoA + NADH + H+ (R01975, EC 1.1.1.35). Catalysed by 3-hydroxyacyl-CoA dehydrogenase / enoyl-CoA hydratase / 3-hydroxybutyryl-CoA epimerase: BIZ42_04515.
* Acetoacetyl-CoA => Acetyl-CoA. 2 Acetyl-CoA <=> CoA + Acetoacetyl-CoA (R00238, EC 2.3.1.9). Catalysed by acetyl-CoA C-acetyltransferase: BIZ42_04375, BIZ42_10190.
* L-Lysine <=> D-Lysine (R00460, EC 5.1.1.10). Catalysed by amino-acid racemase: BIZ42_05650.
* L-2-Aminoadipate 6-semialdehyde <=> L-2-Aminoadipate (R13037). Catalysed by L-aminoadipate-semialdehyde dehydrogenase: BIZ42_17870.
* 2-Oxoadipate => (R)-2-Hydroxyglutarate. 2-Oxoadipate + Oxygen <=> (R)-2-Hydroxyglutarate + CO2 (R13011, EC 1.13.11.93). Catalysed by 2-oxoadipate dioxygenase/decarboxylase: BIZ42_11340.
* [Dihydrolipoyllysine-residue succinyltransferase] S-glutaryldihydrolipoyllysine => Glutaryl-CoA. Glutaryl-CoA + Enzyme N6-(dihydrolipoyl)lysine <=> CoA + [Dihydrolipoyllysine-residue succinyltransferase] S-glutaryldihydrolipoyllysine (R02571, EC 2.3.1.61). Catalysed by 2-oxoglutarate dehydrogenase E2 component (dihydrolipoamide succinyltransferase): BIZ42_02780.
* Enzyme N6-(dihydrolipoyl)lysine => Enzyme N6-(lipoyl)lysine. Enzyme N6-(dihydrolipoyl)lysine + NAD+ <=> Enzyme N6-(lipoyl)lysine + NADH + H+ (R07618, EC 1.8.1.4). Catalysed by dihydrolipoyl dehydrogenase: BIZ42_02255, BIZ42_02785, BIZ42_07185, BIZ42_17750.
